KBase model GCF_000015505.1: genome-scale metabolic model of Polaromonas naphthalenivorans CJ2

The model has 1251 reactions, 1149 metabolites and 963 genes. Metabolites by compartment: cytosol 1055, extracellular space 94.
The model file names no subsystems; reactions are grouped by the subsystem or pathway that their identifiers have in BiGG, VMH, KEGG or MetaCyc, so a group may be only a fragment of its pathway.

Subsystems (reactions, genes):
- Reactions with no subsystem: 221, 222
- Glycerophospholipid metabolism: 104, 16
- Exchange and demand reactions: 97, 0
- Transport: 55, 64
- Purine metabolism: 48, 46
- Pyrimidine metabolism: 40, 40
- Transport, Inner Membrane: 39, 79
- Porphyrin and chlorophyll metabolism: 35, 26
- Fatty acid biosynthesis: 28, 26
- Arginine and proline metabolism: 22, 20
- Glycine, serine and threonine metabolism: 22, 28
- Glycolysis / Gluconeogenesis: 20, 33
- Phenylalanine, tyrosine and tryptophan biosynthesis: 19, 24
- Fatty acid elongation: 18, 22
- Lipopolysaccharide biosynthesis: 18, 14
- Glyoxylate and dicarboxylate metabolism: 17, 21
- Alanine, aspartate and glutamate metabolism: 16, 25
- Valine, leucine and isoleucine degradation: 15, 33
- Ubiquinone and other terpenoid-quinone biosynthesis: 15, 18
- Folate biosynthesis: 13, 7
- Cysteine and methionine metabolism: 13, 16
- Inorganic Ion Transport and Metabolism: 13, 27
- Nicotinate and nicotinamide metabolism: 13, 15
- Pentose phosphate pathway: 13, 20
- Oxidative Phosphorylation: 12, 30
- Phenylalanine metabolism: 12, 18
- Terpenoid backbone biosynthesis: 12, 10
- Citrate cycle (TCA cycle): 11, 12
- Pantothenate and CoA biosynthesis: 11, 13
- Histidine metabolism: 11, 16
- Lipopolysaccharide Biosynthesis / Recycling: 10, 0
- Riboflavin metabolism: 9, 5
- Propanoate metabolism: 9, 9
- Lysine biosynthesis: 9, 6
- Vitamin B6 metabolism: 8, 7
- Valine, leucine and isoleucine biosynthesis: 8, 7
- Benzoate degradation: 8, 10
- Pyruvate metabolism: 8, 13
- Peptidoglycan biosynthesis: 7, 4
- One carbon pool by folate: 7, 5
- Nitrogen metabolism: 7, 11
- Ascorbate and aldarate metabolism: 7, 5
- Fatty Acid Degradation: 7, 26
- Glutathione metabolism: 6, 10
- Fructose and mannose metabolism: 6, 7
- Streptomycin biosynthesis: 6, 7
- beta-Alanine metabolism: 6, 19
- Alternate Carbon Metabolism: 6, 7
- Thiamine metabolism: 6, 6
- Starch and sucrose metabolism: 6, 4
- Amino sugar and nucleotide sugar metabolism: 6, 7
- Cofactor and Prosthetic Group Biosynthesis: 5, 7
- Carbon fixation in photosynthetic organisms: 5, 8
- Butanoate metabolism: 4, 12
- Sulfur metabolism: 4, 4
- Pentose and glucuronate interconversions: 4, 5
- Lysine degradation: 3, 6
- Carotenoid biosynthesis: 3, 2
- Tryptophan metabolism: 3, 3
- D-Alanine metabolism: 3, 2
- D-Glutamine and D-glutamate metabolism: 3, 3
- Biotin metabolism: 3, 4
- Transport, extracellular: 3, 2
- Synthesis and degradation of ketone bodies: 3, 7
- Glycerolipid metabolism: 3, 10
- Cysteine Metabolism: 2, 4
- Lipid A-core biosynthesis (E. coli K-12): 2, 3
- Taurine and hypotaurine metabolism: 2, 3
- Inositol phosphate metabolism: 2, 1
- Methane metabolism: 2, 4
- catechol degradation to beta-ketoadipate: 2, 2
- Galactose metabolism: 2, 4
- superpathway of chorismate metabolism: 2, 1
- Citric Acid Cycle: 2, 4
- adenosylcobalamin biosynthesis II (aerobic): 2, 2
- aerobic respiration I (cytochrome c): 2, 5
- long-chain fatty acid activation: 2, 7
- Valine, leucine, and isoleucine metabolism: 2, 6
- Biosynthesis of siderophore group nonribosomal peptides: 1, 1
- superpathway of (Kdo)2-lipid A biosynthesis: 1, 1
- (aminomethyl)phosphonate degradation: 1, 1
- Transport, Vacuolar: 1, 0
- Purine and Pyrimidine Biosynthesis: 1, 1
- Naphthalene degradation: 1, 1
- Cyanoamino acid metabolism: 1, 1
- Butirosin and neomycin biosynthesis: 1, 2
- Teichoic acid biosynthesis: 1, 2
- superpathway of phospholipid biosynthesis I (bacteria): 1, 2
- Peptidoglycan Metabolism: 1, 1
- Tyrosine metabolism: 1, 3
- superoxide radicals degradation: 1, 1
- Oxidoreduction of electron transfer metabolites: 1, 14
- rubber biosynthesis: 1, 2
- Alanine and Aspartate Metabolism: 1, 2
- Lipids: 1, 3
- heterolactic fermentation: 1, 1
- ATP biosynthesis: 1, 8
- ophiobolin F biosynthesis: 1, 2
- enterobacterial common antigen biosynthesis: 1, 1
- Quinone Biosynthesis: 1, 2
- Selenocompound metabolism: 1, 1
- pyruvate fermentation to hexanol (engineered): 1, 3
- L-valine degradation I: 1, 1
- Carbon fixation pathways in prokaryotes: 1, 4
- superpathway of cytosolic glycolysis (plants), pyruvate dehydrogenase and TCA cycle: 1, 3
- Carbohydrates and related molecules: 1, 2
- trehalose biosynthesis I: 1, 1
- Nucleotide Metabolism: 1, 1
- arsenic detoxification (mammals): 1, 1
- superpathway of histidine, purine, and pyrimidine biosynthesis: 1, 1
- Transport, Outer Membrane Porin: 1, 2
- Respiration: 1, 1
- superpathway of purine nucleotides de novo biosynthesis II: 1, 1
- pentose phosphate pathway (oxidative branch) I: 1, 2
- beta-alanine biosynthesis II: 1, 1
- Fatty acid activation: 1, 7
- L-lysine biosynthesis I: 1, 0
- Fatty acid synthesis: 1, 0
- Threonine and Lysine Metabolism: 1, 0

Biomass reaction GramNegativeBiomass auto biomass: 35.5403 H2O + 40.1102 ATP + 0.00309647 NAD + 0.00309647 NADP + 0.00309647 CoA + 0.00309647 FAD + 0.00309647 Pyridoxal phosphate + 0.00309647 S-Adenosyl-L-methionine + 0.219088 L-Glutamate + 0.00309647 Heme + 0.00309647 Mn2+ + 0.50987 Glycine + 0.00309647 Zn2+ + 0.427934 L-Alanine + 0.135407 GTP + 0.285438 L-Lysine + 0.200831 L-Aspartate + 0.00309647 GSH + 0.00309647 Sulfate + 0.246697 L-Arginine + 0.0841036 CTP + 0.219088 L-Glutamine + 0.179456 L-Serine + 0.00309647 TPP + 0.00309647 Cu2+ + 0.127801 L-Methionine + 0.0908319 UTP + 0.00309647 Ca2+ + 0.0472019 L-Tryptophan + 0.154519 L-Phenylalanine + 0.120677 L-Tyrosine + 0.0761465 L-Cysteine + 0.00309647 Tetrahydrofolate + 0.00309647 Cl- + 0.375389 L-Leucine + 0.0122704 dATP + 0.00309647 Putrescine + 0.0792636 L-Histidine + 0.184355 L-Proline + 0.200831 L-Asparagine + 0.00309647 Co2+ + 0.352233 L-Valine + 0.211073 L-Threonine + 0.00309647 Calomide + 0.00309647 10-Formyltetrahydrofolate + 0.00309647 K+ + 0.00309647 Riboflavin + 0.0197671 dGTP + 0.00309647 Mg + 0.00309647 Spermidine + 0.241799 L-Isoleucine + 0.00309647 5-Methyltetrahydrofolate + 0.0197671 dCTP + 0.0122704 TTP + 0.00309647 Siroheme + 0.0250106 Bactoprenyl diphosphate + 0.00309647 Fe2+ + 0.00309647 fe3 + 0.00309647 ACP + 0.00309647 2-Demethylmenaquinone 8 + 0.0250106 core oligosaccharide lipid A + 0.00309647 Menaquinone 8 + 0.010648 phosphatidylethanolamine dioctadecanoyl + 0.010648 Phosphatidylglycerol dioctadecanoyl + 0.00309647 Ubiquinone-8 + 0.0250106 Peptidoglycan polymer (n subunits) + 0.010648 Diisoheptadecanoylphosphatidylethanolamine + 0.010648 Dianteisoheptadecanoylphosphatidylethanolamine + 0.010648 Diisoheptadecanoylphosphatidylglycerol + 0.010648 Dianteisoheptadecanoylphosphatidylglycerol + 0.010648 Stearoylcardiolipin (B. subtilis) + 0.010648 Isoheptadecanoylcardiolipin (B. subtilis) + 0.010648 Anteisoheptadecanoylcardiolipin (B. subtilis) + Protein biosynthesis + DNA replication + RNA transcription => 40 ADP + 39.9969 Phosphate + 0.484593 PPi + 40 H+ + 0.00309647 Dimethylbenzimidazole + 0.00309647 Cobinamide + Biomass + 0.00309647 apo-ACP + 0.0250106 Peptidoglycan polymer (n-1 subunits)